# Microbial metabolism in diverse environments - Bremerella sp. P1 (part 1 of 2)
KEGG pathway brem01120
Organism: Bremerella sp. P1 (Prokaryotes > Bacteria > Planctomycetota > Bremerella)
Genes are placed on KEGG's reference pathway by orthology. The organism may not use every step.
Class: Pathway map

Pentose phosphate pathway (Pentose phosphate cycle) (module M00004, complete in this genome)
1. beta-D-Glucose 6-phosphate <=> D-Glucono-1,5-lactone 6-phosphate. beta-D-Glucose 6-phosphate + NADP+ <=> D-Glucono-1,5-lactone 6-phosphate + NADPH + H+ (R02736, EC 1.1.1.363, 1.1.1.49). Catalysed by glucose-6-phosphate 1-dehydrogenase: zwf (PSR63_00295). Alternatively: beta-D-Glucose 6-phosphate + NAD+ <=> D-Glucono-1,5-lactone 6-phosphate + NADH + H+ (R10907, EC 1.1.1.363). Catalysed by glucose-6-phosphate 1-dehydrogenase: zwf.
2. D-Glucono-1,5-lactone 6-phosphate <=> 6-Phospho-D-gluconate. D-Glucono-1,5-lactone 6-phosphate + H2O <=> 6-Phospho-D-gluconate (R02035, EC 3.1.1.31). Catalysed by 6-phosphogluconolactonase: PSR63_11485.
3. 6-Phospho-D-gluconate <=> D-Ribulose 5-phosphate. 6-Phospho-D-gluconate + NADP+ <=> D-Ribulose 5-phosphate + CO2 + NADPH + H+ (R01528, EC 1.1.1.44). Catalysed by 6-phosphogluconate dehydrogenase: gnd (PSR63_00310). Alternatively: 6-Phospho-D-gluconate + NAD+ <=> D-Ribulose 5-phosphate + CO2 + NADH + H+ (R10221, EC 1.1.1.343). Catalysed by 6-phosphogluconate dehydrogenase: gnd.
4. D-Ribulose 5-phosphate <=> D-Xylulose 5-phosphate (R01529, EC 5.1.3.1). Catalysed by ribulose-phosphate 3-epimerase: PSR63_07750, rpe (PSR63_13950).
5. From the product of step 3: D-Ribulose 5-phosphate <=> D-Ribose 5-phosphate. D-Ribose 5-phosphate <=> D-Ribulose 5-phosphate (R01056, EC 5.3.1.6). Catalysed by ribose 5-phosphate isomerase B: PSR63_13660.
6. D-Ribose 5-phosphate + D-Xylulose 5-phosphate <=> Sedoheptulose 7-phosphate + D-Glyceraldehyde 3-phosphate. Sedoheptulose 7-phosphate + D-Glyceraldehyde 3-phosphate <=> D-Ribose 5-phosphate + D-Xylulose 5-phosphate (R01641, EC 2.2.1.1). Catalysed by transketolase: PSR63_07535, PSR63_07540, tkt (PSR63_16045).
7. Sedoheptulose 7-phosphate + D-Glyceraldehyde 3-phosphate <=> D-Erythrose 4-phosphate + D-Fructose 6-phosphate (R08575, EC 2.2.1.2). Catalysed by transaldolase: PSR63_11920.
8. D-Erythrose 4-phosphate + D-Xylulose 5-phosphate <=> D-Fructose 6-phosphate + D-Glyceraldehyde 3-phosphate. D-Fructose 6-phosphate + D-Glyceraldehyde 3-phosphate <=> D-Erythrose 4-phosphate + D-Xylulose 5-phosphate (R01067, EC 2.2.1.1). Catalysed by transketolase: PSR63_07535, PSR63_07540, tkt.
9. D-Fructose 6-phosphate <=> alpha-D-Glucose 6-phosphate. alpha-D-Glucose 6-phosphate <=> D-Fructose 6-phosphate (R13199, EC 5.3.1.9). Catalysed by glucose-6-phosphate isomerase: pgi (PSR63_21245).
10. alpha-D-Glucose 6-phosphate <=> beta-D-Glucose 6-phosphate (R02739, EC 5.3.1.9). Catalysed by glucose-6-phosphate isomerase: pgi.

Ectoine biosynthesis, aspartate => ectoine (module M00033, complete in this genome)
1. L-Aspartate <=> 4-Phospho-L-aspartate. ATP + L-Aspartate <=> ADP + 4-Phospho-L-aspartate (R00480, EC 2.7.2.4). Catalysed by aspartate kinase: PSR63_23255.
2. 4-Phospho-L-aspartate <=> L-Aspartate 4-semialdehyde. L-Aspartate 4-semialdehyde + Orthophosphate + NADP+ <=> 4-Phospho-L-aspartate + NADPH + H+ (R02291, EC 1.2.1.11). Catalysed by aspartate-semialdehyde dehydrogenase: PSR63_02840.
3. L-Aspartate 4-semialdehyde <=> L-2,4-Diaminobutanoate. L-Glutamate + L-Aspartate 4-semialdehyde <=> 2-Oxoglutarate + L-2,4-Diaminobutanoate (R06977, EC 2.6.1.76). Catalysed by diaminobutyrate-2-oxoglutarate transaminase: ectB (PSR63_17500).
4. L-2,4-Diaminobutanoate <=> N(gamma)-Acetyldiaminobutyrate. L-2,4-Diaminobutanoate + Acetyl-CoA <=> N(gamma)-Acetyldiaminobutyrate + CoA (R06978, EC 2.3.1.178). Catalysed by L-2,4-diaminobutyric acid acetyltransferase: ectA (PSR63_17495).
5. N(gamma)-Acetyldiaminobutyrate <=> Ectoine. N(gamma)-Acetyldiaminobutyrate <=> H2O + Ectoine (R06979, EC 4.2.1.108). Catalysed by L-ectoine synthase: PSR63_17505.

Assimilatory sulfate reduction, sulfate => H2S (module M00176, complete in this genome)
1. Sulfate <=> Adenylyl sulfate. ATP + Sulfate <=> Diphosphate + Adenylyl sulfate (R00529, EC 2.7.7.4). Catalysed by bifunctional enzyme CysN/CysC: cysN (PSR63_23365), PSR63_23835; sulfate adenylyltransferase subunit 2: cysD (PSR63_23360), cysD (PSR63_23830).
2. Adenylyl sulfate <=> 3'-Phosphoadenylyl sulfate. ATP + Adenylyl sulfate <=> ADP + 3'-Phosphoadenylyl sulfate (R00509, EC 2.7.1.25). Catalysed by adenylylsulfate kinase: cysC (PSR63_06595); bifunctional enzyme CysN/CysC: cysN, PSR63_23835.
3. 3'-Phosphoadenylyl sulfate <=> Sulfite. Thioredoxin + 3'-Phosphoadenylyl sulfate <=> Thioredoxin disulfide + Sulfite + Adenosine 3',5'-bisphosphate (R02021, EC 1.8.4.8). Catalysed by phosphoadenosine phosphosulfate reductase: PSR63_19620.
4. Sulfite <=> Hydrogen sulfide. Hydrogen sulfide + 6 Oxidized ferredoxin + 3 H2O <=> Sulfite + 6 Reduced ferredoxin + 6 H+ (R00859, EC 1.8.7.1). Catalysed by sulfite reductase (ferredoxin): PSR63_02175.

Phosphate acetyltransferase-acetate kinase pathway, acetyl-CoA => acetate (module M00579, complete in this genome)
1. Acetyl-CoA <=> Acetyl phosphate. Acetyl-CoA + Orthophosphate <=> CoA + Acetyl phosphate (R00230, EC 2.3.1.8). Catalysed by putative phosphotransacetylase: PSR63_20320.
2. Acetyl phosphate <=> Acetate. ATP + Acetate <=> ADP + Acetyl phosphate (R00315, EC 2.7.2.1). Catalysed by acetate kinase: PSR63_20305.

CAM (Crassulacean acid metabolism), dark (module M00168, complete in this genome)
1. Phosphoenolpyruvate + CO2 <=> Oxaloacetate. Orthophosphate + Oxaloacetate <=> H2O + Phosphoenolpyruvate + CO2 (R00345, EC 4.1.1.31). Catalysed by phosphoenolpyruvate carboxylase: PSR63_08910.
2. Oxaloacetate <=> (S)-Malate. (S)-Malate + NAD+ <=> Oxaloacetate + NADH + H+ (R00342, EC 1.1.1.37). Catalysed by malate dehydrogenase: mdh (PSR63_03730).

CAM (Crassulacean acid metabolism), light (module M00169, complete in this genome)
1. (S)-Malate <=> Pyruvate + CO2. (S)-Malate + NADP+ <=> Pyruvate + CO2 + NADPH + H+ (R00216, EC 1.1.1.40). Catalysed by malate dehydrogenase (oxaloacetate-decarboxylating)(NADP+): PSR63_03445.
2. Pyruvate <=> Phosphoenolpyruvate. ATP + Pyruvate + Orthophosphate <=> AMP + Phosphoenolpyruvate + Diphosphate (R00206, EC 2.7.9.1). Catalysed by pyruvate, orthophosphate dikinase: ppdK (PSR63_16620).

Reductive citrate cycle (Arnon-Buchanan cycle) (module M00173, partly present)
1. Acetyl-CoA <=> Pyruvate. 2 Reduced ferredoxin + Acetyl-CoA + CO2 + 2 H+ <=> 2 Oxidized ferredoxin + Pyruvate + CoA (R01196, EC 1.2.7.1, 1.2.7.11). Catalysed by 2-oxoglutarate/2-oxoacid ferredoxin oxidoreductase subunit alpha: PSR63_19650; 2-oxoglutarate/2-oxoacid ferredoxin oxidoreductase subunit beta: PSR63_19655; pyruvate-ferredoxin/flavodoxin oxidoreductase: nifJ (PSR63_24945). Alternatively: Pyruvate + CoA + Oxidized flavodoxin <=> Acetyl-CoA + CO2 + Reduced flavodoxin (R10866, EC 1.2.8.1). Catalysed by pyruvate-ferredoxin/flavodoxin oxidoreductase: nifJ.
2. Pyruvate <=> Phosphoenolpyruvate. ATP + Pyruvate + H2O <=> AMP + Phosphoenolpyruvate + Orthophosphate (R00199, EC 2.7.9.2). Catalysed by pyruvate, water dikinase: ppsA (PSR63_24950). Alternatively: Reaction R00206 (ppdK), as in step 2 of module M00169.
3. Phosphoenolpyruvate <=> Oxaloacetate. Reaction R00345 (PSR63_08910), as in step 1 of module M00168.
- Alternative to steps 2-3: Pyruvate <=> Oxaloacetate. ATP + Pyruvate + HCO3- <=> ADP + Orthophosphate + Oxaloacetate (R00344, EC 6.4.1.1). Catalysed by pyruvate carboxylase: PSR63_21695.
4. Oxaloacetate <=> (S)-Malate. Reaction R00342 (mdh), as in step 2 of module M00168.
5. (S)-Malate <=> Fumarate. (S)-Malate <=> Fumarate + H2O (R01082, EC 4.2.1.2). Catalysed by fumarate hydratase, class II: PSR63_15265.
6. Fumarate <=> Succinate. Quinone + Succinate <=> Hydroquinone + Fumarate (R02164, EC 1.3.5.1). Catalysed by succinate dehydrogenase flavoprotein subunit: sdhA (PSR63_15215); succinate dehydrogenase iron-sulfur subunit: sdhB (PSR63_15220); succinate dehydrogenase cytochrome b subunit: PSR63_15210.
7. Succinate <=> Succinyl-CoA. ATP + Succinate + CoA <=> ADP + Orthophosphate + Succinyl-CoA (R00405, EC 6.2.1.5). Catalysed by succinyl-CoA synthetase alpha subunit: sucD (PSR63_12170); succinyl-CoA synthetase beta subunit: sucC (PSR63_12165).
8. Succinyl-CoA <=> 2-Oxoglutarate. 2 Reduced ferredoxin + Succinyl-CoA + CO2 + 2 H+ <=> 2 Oxidized ferredoxin + 2-Oxoglutarate + CoA (R01197, EC 1.2.7.11, 1.2.7.3). Catalysed by 2-oxoglutarate/2-oxoacid ferredoxin oxidoreductase subunit alpha: PSR63_19650; 2-oxoglutarate/2-oxoacid ferredoxin oxidoreductase subunit beta: PSR63_19655.
9. 2-Oxoglutarate <=> Isocitrate. Reaction R00267. No gene is listed for this step.
10. Isocitrate <=> cis-Aconitate. Isocitrate <=> cis-Aconitate + H2O (R01900, EC 4.2.1.3). Catalysed by aconitate hydratase: acnA (PSR63_27370).
11. cis-Aconitate <=> Citrate. Citrate <=> cis-Aconitate + H2O (R01325, EC 4.2.1.3). Catalysed by aconitate hydratase: acnA.
12. Citrate <=> (3S)-Citryl-CoA. Reaction R01322. No gene is listed for this step.
13. (3S)-Citryl-CoA <=> Oxaloacetate + Acetyl-CoA. Reaction R00354. No gene is listed for this step.

Reductive pentose phosphate cycle (Calvin cycle) (module M00165, partly present)
1. CO2 + D-Ribulose 1,5-bisphosphate <=> 3-Phospho-D-glycerate. Reaction R00024. No gene is listed for this step.
2. 3-Phospho-D-glycerate <=> 3-Phospho-D-glyceroyl phosphate. ATP + 3-Phospho-D-glycerate <=> ADP + 3-Phospho-D-glyceroyl phosphate (R01512, EC 2.7.2.3). Catalysed by phosphoglycerate kinase: PSR63_14510.
3. 3-Phospho-D-glyceroyl phosphate <=> D-Glyceraldehyde 3-phosphate. D-Glyceraldehyde 3-phosphate + Orthophosphate + NAD+ <=> 3-Phospho-D-glyceroyl phosphate + NADH + H+ (R01061, EC 1.2.1.12). Catalysed by glyceraldehyde 3-phosphate dehydrogenase (phosphorylating): gap (PSR63_09555).
4. D-Glyceraldehyde 3-phosphate <=> Glycerone phosphate (R01015, EC 5.3.1.1). Catalysed by triosephosphate isomerase (TIM): tpiA (PSR63_20475).
5. D-Glyceraldehyde 3-phosphate + Glycerone phosphate <=> D-Fructose 1,6-bisphosphate. D-Fructose 1,6-bisphosphate <=> Glycerone phosphate + D-Glyceraldehyde 3-phosphate (R01068, EC 4.1.2.13). Catalysed by fructose-bisphosphate aldolase, class I: PSR63_21240; fructose-bisphosphate aldolase, class II: fba (PSR63_13415).
6. D-Fructose 1,6-bisphosphate <=> D-Fructose 6-phosphate. D-Fructose 1,6-bisphosphate + H2O <=> D-Fructose 6-phosphate + Orthophosphate (R00762, EC 3.1.3.11). Catalysed by fructose-1,6-bisphosphatase III: PSR63_07710.
7. D-Fructose 6-phosphate + D-Glyceraldehyde 3-phosphate <=> D-Erythrose 4-phosphate + D-Xylulose 5-phosphate. Reaction R01067 (PSR63_07535, PSR63_07540, tkt), as in step 8 of module M00004.
8. D-Erythrose 4-phosphate + Glycerone phosphate <=> Sedoheptulose 1,7-bisphosphate. Sedoheptulose 1,7-bisphosphate <=> Glycerone phosphate + D-Erythrose 4-phosphate (R01829, EC 4.1.2.13). Catalysed by fructose-bisphosphate aldolase, class I: PSR63_21240; fructose-bisphosphate aldolase, class II: fba.
9. From the product of step 7: D-Erythrose 4-phosphate + D-Fructose 6-phosphate <=> Sedoheptulose 7-phosphate + D-Glyceraldehyde 3-phosphate. Reaction R08575 (PSR63_11920), as in step 7 of module M00004.
10. From the product of step 8: Sedoheptulose 1,7-bisphosphate <=> Sedoheptulose 7-phosphate. Reaction R01845. No gene is listed for this step.
11. Sedoheptulose 7-phosphate + D-Glyceraldehyde 3-phosphate <=> D-Ribose 5-phosphate + D-Xylulose 5-phosphate. Reaction R01641 (PSR63_07535, PSR63_07540, tkt), as in step 6 of module M00004.
12. D-Ribose 5-phosphate <=> D-Ribulose 5-phosphate. Reaction R01056 (PSR63_13660), as in step 5 of module M00004.
13. From the product of step 11: D-Xylulose 5-phosphate <=> D-Ribulose 5-phosphate. Reaction R01529 (PSR63_07750, rpe), as in step 4 of module M00004.
14. D-Ribulose 5-phosphate <=> D-Ribulose 1,5-bisphosphate. Reaction R01523. No gene is listed for this step.

Formaldehyde assimilation, serine pathway (module M00346, partly present)
1. Glycine <=> L-Serine. 5,10-Methylenetetrahydrofolate + Glycine + H2O <=> Tetrahydrofolate + L-Serine (R00945, EC 2.1.2.1). Catalysed by glycine hydroxymethyltransferase: PSR63_00360.
2. L-Serine <=> Hydroxypyruvate. Reaction R00588. No gene is listed for this step.
3. Hydroxypyruvate <=> D-Glycerate. Reaction R01388. No gene is listed for this step.
4. D-Glycerate <=> 2-Phospho-D-glycerate. D-Glycerate + ATP <=> 2-Phospho-D-glycerate + ADP (R08572, EC 2.7.1.165). Catalysed by glycerate 2-kinase: PSR63_12415.
5. 2-Phospho-D-glycerate <=> Phosphoenolpyruvate. 2-Phospho-D-glycerate <=> Phosphoenolpyruvate + H2O (R00658, EC 4.2.1.11). Catalysed by enolase 1/2/3: eno (PSR63_01565).
6. Phosphoenolpyruvate <=> Oxaloacetate. Reaction R00345 (PSR63_08910), as in step 1 of module M00168.
7. Oxaloacetate <=> (S)-Malate. Reaction R00342 (mdh), as in step 2 of module M00168.
8. (S)-Malate <=> L-Malyl-CoA. Reaction R01256. No gene is listed for this step.
9. L-Malyl-CoA <=> Glyoxylate. Reaction R00473. No gene is listed for this step.
10. Glyoxylate <=> Glycine. Reaction R00588. No gene is listed for this step.

Assimilatory nitrate reduction, nitrate => ammonia (module M00531, partly present)
1. Nitrate <=> Nitrite. Reaction R00791 or R00794 or R00796 or R00798. No gene is listed for this step.
2. Nitrite <=> Ammonia. Ammonia + 3 NAD+ + 2 H2O <=> Nitrite + 3 NADH + 3 H+ (R00787, EC 1.7.1.4). Catalysed by nitrite reductase [NAD(P)H]: nirB (PSR63_02475). Alternatively: Ammonia + 3 NADP+ + 2 H2O <=> Nitrite + 3 NADPH + 3 H+ (R00789, EC 1.7.1.4). Catalysed by nitrite reductase [NAD(P)H]: nirB.

Further reactions
- Acetyl-CoA <=> Malonyl-CoA. ATP + Acetyl-CoA + HCO3- <=> ADP + Orthophosphate + Malonyl-CoA (R00742, EC 6.4.1.2). Catalysed by acetyl-CoA carboxylase, biotin carboxylase subunit: accC (PSR63_02055); acetyl-CoA carboxylase carboxyl transferase subunit alpha: PSR63_02860; acetyl-CoA carboxylase carboxyl transferase subunit beta: accD (PSR63_13960); acetyl-CoA carboxylase biotin carboxyl carrier protein: accB (PSR63_02050).
- 3-Hydroxypropionyl-CoA <=> Propenoyl-CoA. 3-Hydroxypropionyl-CoA <=> Propenoyl-CoA + H2O (R03045, EC 4.2.1.17). Catalysed by 3-hydroxyacyl-CoA dehydrogenase / enoyl-CoA hydratase / 3-hydroxybutyryl-CoA epimerase / enoyl-CoA isomerase: PSR63_17335.
- Crotonoyl-CoA <=> (S)-3-Hydroxybutanoyl-CoA. (S)-3-Hydroxybutanoyl-CoA <=> Crotonoyl-CoA + H2O (R03026, EC 4.2.1.17). Catalysed by 3-hydroxyacyl-CoA dehydrogenase / enoyl-CoA hydratase / 3-hydroxybutyryl-CoA epimerase / enoyl-CoA isomerase: PSR63_17335.
- (S)-3-Hydroxybutanoyl-CoA <=> Acetoacetyl-CoA. (S)-3-Hydroxybutanoyl-CoA + NAD+ <=> Acetoacetyl-CoA + NADH + H+ (R01975, EC 1.1.1.35). Catalysed by 3-hydroxyacyl-CoA dehydrogenase / enoyl-CoA hydratase / 3-hydroxybutyryl-CoA epimerase / enoyl-CoA isomerase: PSR63_17335.
- Acetoacetyl-CoA <=> Acetyl-CoA. 2 Acetyl-CoA <=> CoA + Acetoacetyl-CoA (R00238, EC 2.3.1.16). Catalysed by acetyl-CoA acyltransferase: fadA (PSR63_17340).
- 2-Hydroxymuconate <=> gamma-Oxalocrotonate (R03966, EC 5.3.2.6). Catalysed by 4-oxalocrotonate tautomerase: PSR63_15560.
- 2-Hydroxy-5-methyl-cis,cis-muconate <=> 2-Oxo-5-methyl-cis-muconate (R05389, EC 5.3.2.6). Catalysed by 4-oxalocrotonate tautomerase: PSR63_15560.
- Oxaloacetate + Acetyl-CoA <=> Citrate. Citrate + CoA <=> Acetyl-CoA + H2O + Oxaloacetate (R00351, EC 2.3.3.1). Catalysed by citrate synthase: PSR63_16940.
- 2-Oxoglutarate <=> L-Glutamate. L-Glutamate + NADP+ + H2O <=> 2-Oxoglutarate + Ammonia + NADPH + H+ (R00248, EC 1.4.1.13, 1.4.1.3, 1.4.1.4). Catalysed by glutamate dehydrogenase (NAD(P)+): PSR63_25885; glutamate dehydrogenase (NADP+): PSR63_14650; glutamate synthase (NADPH) large chain: gltB (PSR63_12890); glutamate synthase (NADPH) small chain: PSR63_12895.
- (S)-2-Hydroxyglutarate <=> 2-Oxoglutarate. (S)-2-Hydroxyglutarate + Quinone <=> 2-Oxoglutarate + Hydroquinone (R12217, EC 1.1.5.13). Catalysed by (S)-2-hydroxyglutarate dehydrogenase: lhgO (PSR63_20120).
- trans-Cinnamate <=> cis-3-(3-Carboxyethenyl)-3,5-cyclohexadiene-1,2-diol. trans-Cinnamate + Oxygen + NADH + H+ <=> cis-3-(3-Carboxyethenyl)-3,5-cyclohexadiene-1,2-diol + NAD+ (R06783, EC 1.14.12.19). Catalysed by 3-phenylpropionate/trans-cinnamate dioxygenase ferredoxin component: PSR63_00225.
- Phenylacetic acid <=> Phenylacetyl-CoA. ATP + Phenylacetic acid + CoA <=> AMP + Diphosphate + Phenylacetyl-CoA (R02539, EC 6.2.1.30). Catalysed by phenylacetate-CoA ligase: PSR63_05295.
- 5-Carboxy-2-pentenoyl-CoA <=> (3S)-3-Hydroxyadipyl-CoA. 5-Carboxy-2-pentenoyl-CoA + H2O <=> (3S)-3-Hydroxyadipyl-CoA (R06942, EC 4.2.1.17). Catalysed by 3-hydroxyacyl-CoA dehydrogenase / enoyl-CoA hydratase / 3-hydroxybutyryl-CoA epimerase / enoyl-CoA isomerase: PSR63_17335.
- (3S)-3-Hydroxyadipyl-CoA <=> 3-Oxoadipyl-CoA. (3S)-3-Hydroxyadipyl-CoA + NAD+ <=> 3-Oxoadipyl-CoA + NADH + H+ (R06941, EC 1.1.1.35). Catalysed by 3-hydroxyacyl-CoA dehydrogenase / enoyl-CoA hydratase / 3-hydroxybutyryl-CoA epimerase / enoyl-CoA isomerase: PSR63_17335.
- 3-Oxoadipyl-CoA <=> Succinyl-CoA. Succinyl-CoA + Acetyl-CoA <=> CoA + 3-Oxoadipyl-CoA (R00829, EC 2.3.1.16). Catalysed by acetyl-CoA acyltransferase: fadA.
- CO2 <=> Formylmethanofuran. Formylmethanofuran + 2 Oxidized ferredoxin + H2O <=> Methanofuran + 2 Reduced ferredoxin + CO2 + 2 H+ (R03015, EC 1.2.7.12). Catalysed by formylmethanofuran dehydrogenase subunit B: PSR63_08405.
- Formylmethanofuran <=> 5-Formyl-5,6,7,8-tetrahydromethanopterin. Formylmethanofuran + 5,6,7,8-Tetrahydromethanopterin <=> Methanofuran + 5-Formyl-5,6,7,8-tetrahydromethanopterin (R03390, EC 2.3.1.101). Catalysed by formylmethanofuran--tetrahydromethanopterin N-formyltransferase: fhcD (PSR63_19775).
- 5-Formyl-5,6,7,8-tetrahydromethanopterin <=> 5,10-Methenyltetrahydromethanopterin. 5,10-Methenyltetrahydromethanopterin + H2O <=> 5-Formyl-5,6,7,8-tetrahydromethanopterin + H+ (R03464, EC 3.5.4.27). Catalysed by methenyltetrahydromethanopterin cyclohydrolase: mch (PSR63_21930).
- Acetate <=> Acetyl-CoA. ATP + Acetate + CoA <=> AMP + Diphosphate + Acetyl-CoA (R00235, EC 6.2.1.1). Catalysed by acetyl-CoA synthetase: acs (PSR63_16900).
- 10-Formyltetrahydrofolate <=> 5,10-Methenyltetrahydrofolate. 5,10-Methenyltetrahydrofolate + H2O <=> 10-Formyltetrahydrofolate + H+ (R01655, EC 3.5.4.9). Catalysed by methylenetetrahydrofolate dehydrogenase (NADP+) / methenyltetrahydrofolate cyclohydrolase: folD (PSR63_02170).
- 5,10-Methenyltetrahydrofolate <=> 5,10-Methylenetetrahydrofolate. 5,10-Methylenetetrahydrofolate + NADP+ <=> 5,10-Methenyltetrahydrofolate + NADPH (R01220, EC 1.5.1.5). Catalysed by methylenetetrahydrofolate/methylenetetrahydromethanopterin dehydrogenase (NADP+): PSR63_16255; methylenetetrahydrofolate dehydrogenase (NADP+) / methenyltetrahydrofolate cyclohydrolase: folD.
- 5,10-Methylenetetrahydrofolate <=> 5-Methyltetrahydrofolate. 5-Methyltetrahydrofolate + NAD+ <=> 5,10-Methylenetetrahydrofolate + NADH + H+ (R07168, EC 1.5.1.54). Catalysed by methylenetetrahydrofolate reductase (NADH): metF (PSR63_03535).
- (2R)-O-Phospho-3-sulfolactate <=> (2R)-3-Sulfolactate. (2R)-O-Phospho-3-sulfolactate + H2O <=> (2R)-3-Sulfolactate + Orthophosphate (R05789, EC 3.1.3.71). Catalysed by 2-phosphosulfolactate phosphatase: PSR63_04515.
- (2R)-3-Sulfolactate <=> 3-Sulfopyruvate. (2R)-3-Sulfolactate + NAD+ <=> 3-Sulfopyruvate + NADH + H+ (R07136, EC 1.1.1.37). Catalysed by malate dehydrogenase: mdh.
- L-Xylulose 5-phosphate <=> L-Ribulose 5-phosphate. L-Ribulose 5-phosphate <=> L-Xylulose 5-phosphate (R03244, EC 5.1.3.22). Catalysed by L-ribulose-5-phosphate 3-epimerase: PSR63_03090.
- L-Ribulose 5-phosphate <=> D-Xylulose 5-phosphate (R05850, EC 5.1.3.4). Catalysed by L-ribulose-5-phosphate 4-epimerase: PSR63_07755.
- 2-Dehydro-3-deoxy-6-phospho-D-gluconate <=> Pyruvate + D-Glyceraldehyde 3-phosphate. 2-Dehydro-3-deoxy-6-phospho-D-gluconate <=> D-Glyceraldehyde 3-phosphate + Pyruvate (R05605, EC 4.1.2.14). Catalysed by 2-dehydro-3-deoxyphosphogluconate aldolase / (4S)-4-hydroxy-2-oxoglutarate aldolase: eda (PSR63_04120), PSR63_07235.
- D-Fructose 6-phosphate <=> D-Fructose 1,6-bisphosphate. ATP + D-Fructose 6-phosphate <=> ADP + D-Fructose 1,6-bisphosphate (R00756, EC 2.7.1.11). Catalysed by ATP-dependent phosphofructokinase / diphosphate-dependent phosphofructokinase: PSR63_00320, PSR63_02080.
- Oxaloacetate <=> Phosphoenolpyruvate. ATP + Oxaloacetate <=> ADP + Phosphoenolpyruvate + CO2 (R00341, EC 4.1.1.49). Catalysed by phosphoenolpyruvate carboxykinase (ATP): pckA (PSR63_22895).
- Nitrite <=> Ammonia. Ammonia + 2 H2O + 6 Ferricytochrome c <=> Nitrite + 6 Ferrocytochrome c + 6 H+ (R05712, EC 1.7.2.2). Catalysed by nitrite reductase (cytochrome c-552): PSR63_22780; cytochrome c nitrite reductase small subunit: nrfH (PSR63_22775).
- Thiosulfate <=> Tetrathionate. 2 Thiosulfate + 2 Ferricytochrome c <=> Tetrathionate + 2 Ferrocytochrome c (R00029, EC 1.8.2.2). Catalysed by thiosulfate dehydrogenase: PSR63_08555.
